AGORA2 Lachnospiraceae bacterium 3 1 46FAA: Starch and sucrose metabolism
Organism: Lachnospiraceae bacterium 3 1 46FAA
8 reactions and 7 genes.
Reactions are grouped by the subsystem they have in other AGORA2 strains.

- Maltose + maltotriose → D-glucose + Maltotetraose in the cytoplasm. Amylomaltase (maltotriose) (EC 2.4.1.25), encoded by HMPREF1025_RS05045.
- Maltose + Maltotetraose → D-glucose + maltopentaose in the cytoplasm. Amylomaltase (maltotetraose) (EC 2.4.1.25), encoded by HMPREF1025_RS05045.
- Maltose + maltopentaose → D-glucose + Maltohexaose in the cytoplasm. Amylomaltase (maltopentaose) (EC 2.4.1.25), encoded by HMPREF1025_RS05045.
- Maltose + Maltohexaose → D-glucose + maltoheptaose in the cytoplasm. Amylomaltase (maltohexaose) (EC 2.4.1.25), encoded by HMPREF1025_RS05045.
- ADP alpha-D-glucoside(2-) → ADP + Glycogen + H+ in the cytoplasm. glycogen synthase (ADPGlc) (EC 2.4.1.21), encoded by HMPREF1025_RS00200.
- Glycogen + phosphate → D-Glucose 1-phosphate in the cytoplasm. glycogen phosphorylase, encoded by HMPREF1025_RS08725 or HMPREF1025_RS05050.
- H2O + Maltose → 2 D-glucose in the cytoplasm. Alpha-Glucosidase (EC 3.2.1.20), encoded by HMPREF1025_RS06135.
- H2O + alpha,alpha-Trehalose 6-phosphate → D-Glucose 6-phosphate + D-glucose in the cytoplasm. trehalose-6-phosphate hydrolase (EC 3.2.1.93), encoded by HMPREF1025_RS01030 or HMPREF1025_RS06400.

Genes: HMPREF1025_RS05045, HMPREF1025_RS08725, HMPREF1025_RS05050, HMPREF1025_RS00200, HMPREF1025_RS06135, HMPREF1025_RS01030, HMPREF1025_RS06400